Fructose and mannose metabolism in Chlamydia trachomatis L2c
Subsystem of 887712.6 (emmamglass/PATHGENN), a genome-scale metabolic model of Chlamydia trachomatis L2c. It holds 6 reactions and 7 genes.
The model file names no subsystems; reactions are grouped by the subsystem or pathway that their identifiers have in BiGG, VMH, KEGG or MetaCyc, so a group may be only a fragment of its pathway.
Gene identifiers with a prefix, such as ctlj:L1115_00301, appear to be sequence matches in KEGG and can belong to other species.

reaction | equation | compartment | EC | gene rule | PMID
D-Mannose 6-phosphate 1,6-phosphomutase | D-Mannose1-phosphate <=> D-mannose-6-phosphate | cytosol | 5.4.2.8 | ctlj:L1115_00301 | -
Protein-N(pai)-phosphohistidine:sugar N(pai)-phosphotransferase | D-Mannitol + Protein N-pros-phosphohistidine <=> Protein histidine + 1-O-phosphonato-D-mannitol | cytosol | 2.7.1.69 | dat:HRM2_08670 | -
Protein-N(pai)-phosphohistidine:sugar N(pai)-phosphotransferase | D-Fructose + Protein N-pros-phosphohistidine <=> D-fructose-1-phosphate + Protein histidine | cytosol | 2.7.1.69 | aoc:Aocu_05540 or caby:Cabys_408 | -
D-Fructose 1-phosphate D-glyceraldehyde-3-phosphate-lyase | D-fructose-1-phosphate <=> D-Glyceraldehyde + Glycerone-phosphate | cytosol | 4.1.2.13 | ctrp:L11322_00219 | -
D-Allose-6-Phosphate Aldose-Ketose-Isomerase | D-Allose 6-phosphate <=> Allulose 6-phosphate | cytosol | 5.3.1.- | pcay:FRD00_24375 | -
Diphosphate:Beta-D-Fructose-6-Phosphate 1-Phosphotransferase | PPi + 6-O-phosphonato-beta-D-fructofuranose <=> Phosphate + H+ + 1,6-di-O-phosphonato-beta-D-fructofuranose | cytosol | 2.7.1.90 | ctrp:L11322_00209 | -

Genes: ctlj:L1115_00301, dat:HRM2_08670, pcay:FRD00_24375, ctrp:L11322_00209, ctrp:L11322_00219, aoc:Aocu_05540, caby:Cabys_408